One subsystem of Bacteroides sp. D1 (cgj-tang/MAMBO_MCMC_run), a genome-scale metabolic model of Bacteroides sp. D1: 58 reactions and 29 genes.
The model file names no subsystems; reactions are grouped by the subsystem or pathway that their identifiers have in BiGG, VMH, KEGG or MetaCyc, so a group may be only a fragment of its pathway.

- AMP + ATP <-> 2 ADP in the cytosol. adenylate kinase (EC 2.7.4.3), encoded by 556258.5.peg.1889.
- AMP + GTP <-> ADP + GDP in the cytosol. adentylate kinase (GTP) (EC 2.7.4.3), encoded by 556258.5.peg.1889.
- ADPribose + H2O -> AMP + 2 H+ + alpha-D-Ribose 5-phosphate in the cytosol. ADPribose diphosphatase (EC 3.6.1.13), encoded by 0000000.0.peg.3670.
- AMP + H2O -> Adenine + alpha-D-Ribose 5-phosphate in the cytosol. AMP nucleosidase (EC 3.2.2.4), encoded by 0000000.0.peg.4079.
- Adenine + 5-Phospho-alpha-D-ribose 1-diphosphate -> AMP + Diphosphate in the cytosol. adenine phosphoribosyltransferase (EC 2.4.2.7), encoded by 0000000.0.peg.216.
- Adenosine + phosphate <-> Adenine + alpha-D-Ribose 1-phosphate in the cytosol. purine-nucleoside phosphorylase (Adenosine) (EC 3.4.2.1), encoded by 0000000.0.peg.3476 or 0000000.0.peg.3843.
- 2-deoxyadenosine + phosphate <-> 2-Deoxy-D-ribose 1-phosphate + Adenine in the cytosol. purine-nucleoside phosphorylase (Deoxyadenosine) (EC 3.4.2.1), encoded by 0000000.0.peg.3476 or 0000000.0.peg.3843.
- Deoxyuridine + phosphate <-> 2-Deoxy-D-ribose 1-phosphate + uracil in the cytosol. deoxyuridine phosphorylase (EC 2.4.2.1, 2.4.2.2, 2.4.2.3), encoded by 0000000.0.peg.3476 or 0000000.0.peg.3843.
- Deoxyguanosine + phosphate <-> 2-Deoxy-D-ribose 1-phosphate + Guanine in the cytosol. purine-nucleoside phosphorylase (Deoxyguanosine) (EC 3.4.2.1), encoded by 0000000.0.peg.3476 or 0000000.0.peg.3843.
- Deoxyinosine + phosphate <-> 2-Deoxy-D-ribose 1-phosphate + Hypoxanthine in the cytosol. purine-nucleoside phosphorylase (Deoxyinosine) (EC 3.4.2.1), encoded by 0000000.0.peg.3476 or 0000000.0.peg.3843.
- Hypoxanthine + 5-Phospho-alpha-D-ribose 1-diphosphate -> IMP + Diphosphate in the cytosol. hypoxanthine phosphoribosyltransferase (Hypoxanthine) (EC 2.4.2.8), encoded by 0000000.0.peg.1888.
- H2O + IMP -> Inosine + phosphate in the cytosol. 5'-nucleotidase (IMP) (EC 3.1.3.5), encoded by 0000000.0.peg.1589 or (0000000.0.peg.3518 and 0000000.0.peg.3519).
- Inosine + phosphate <-> Hypoxanthine + alpha-D-Ribose 1-phosphate in the cytosol. purine-nucleoside phosphorylase (Inosine) (EC 3.4.2.1), encoded by 0000000.0.peg.3476 or 0000000.0.peg.3843.
- Guanosine + phosphate <-> Guanine + alpha-D-Ribose 1-phosphate in the cytosol. purine-nucleoside phosphorylase (Guanosine) (EC 3.4.2.1), encoded by 0000000.0.peg.3476 or 0000000.0.peg.3843.
- Guanine + 5-Phospho-alpha-D-ribose 1-diphosphate -> GMP + Diphosphate in the cytosol. guanine phosphoribosyltransferase (EC 2.4.2.8), encoded by 0000000.0.peg.1888.
- ATP + GMP <-> ADP + GDP in the cytosol. guanylate kinase (GMP:ATP) (EC 2.7.4.8), encoded by 0000000.0.peg.3339.
- GMP + H2O -> Guanosine + phosphate in the cytosol. 5'-nucleotidase (GMP) (EC 3.1.3.5), encoded by 0000000.0.peg.1589 or (0000000.0.peg.3518 and 0000000.0.peg.3519).
- phosphate + xanthosine <-> alpha-D-Ribose 1-phosphate + Xanthine in the cytosol. purine-nucleoside phosphorylase (Xanthosine) (EC 3.4.2.1), encoded by 0000000.0.peg.3476 or 0000000.0.peg.3843.
- 5-Phospho-alpha-D-ribose 1-diphosphate + Xanthine -> Diphosphate + Xanthosine 5'-phosphate in the cytosol. xanthine phosphoribosyltransferase (EC 2.4.2.22, 2.4.2.8), encoded by 0000000.0.peg.1530 or 0000000.0.peg.1888.
- H2O + Xanthosine 5'-phosphate -> phosphate + xanthosine in the cytosol. 5'-nucleotidase (XMP) (EC 3.1.3.5), encoded by 0000000.0.peg.1589 or (0000000.0.peg.3518 and 0000000.0.peg.3519).
- 5-Phospho-alpha-D-ribose 1-diphosphate + uracil -> Diphosphate + UMP in the cytosol. uracil phosphoribosyltransferase (EC 2.4.2.9), encoded by 0000000.0.peg.680.
- H2O + UMP -> phosphate + Uridine in the cytosol. 5'-nucleotidase (UMP) (EC 3.1.3.5), encoded by 0000000.0.peg.1589 or (0000000.0.peg.3518 and 0000000.0.peg.3519).
- ATP + Uridine -> ADP + H+ + UMP in the cytosol. uridine kinase (ATP:Uridine) (EC 2.7.1.48), encoded by 0000000.0.peg.1005 or 0000000.0.peg.3422.
- ATP + UMP <-> ADP + UDP in the cytosol. UMP kinase (EC 2.7.4.14, 2.7.4.22, 2.7.4.4), encoded by 556258.5.peg.2682.
- GTP + Uridine -> GDP + H+ + UMP in the cytosol. uridine kinase (GTP:Uridine) (EC 2.7.1.48), encoded by 0000000.0.peg.1005 or 0000000.0.peg.3422.
- ATP + CMP <-> ADP + CDP in the cytosol. cytidylate kinase (CMP) (EC 2.7.4.14, 2.7.4.25), encoded by 0000000.0.peg.2512 or 0000000.0.peg.3231.
- ATP + CDP <-> ADP + CTP in the cytosol. nucleoside-diphosphate kinase (ATP:CDP) (EC 3.6.1.6), encoded by 0000000.0.peg.2989.
- CTP + Reduced thioredoxin -> dCTP + H2O + Oxidized thioredoxin in the cytosol. ribonucleoside-triphosphate reductase (CTP) (EC 1.17.4.2), encoded by 0000000.0.peg.3327.
- ATP + dCDP <-> ADP + dCTP in the cytosol. nucleoside-diphosphate kinase (ATP:dCDP) (EC 2.7.4.6), encoded by 0000000.0.peg.2989.
- ATP + dCMP <-> ADP + dCDP in the cytosol. cytidylate kinase (dCMP) (EC 2.7.4.14), encoded by 0000000.0.peg.2512 or 0000000.0.peg.3231.
- ATP + dGMP <-> ADP + dGDP in the cytosol. deoxyguanylate kinase (dGMP:ATP) (EC 1.14.99.25), encoded by 0000000.0.peg.3339.
- ATP + dGDP <-> ADP + dGTP in the cytosol. Nucleoside-diphosphate kinase (ATP:dGDP) (EC 2.7.4.6), encoded by 0000000.0.peg.2989.
- dGTP + H2O -> Deoxyguanosine + triphosphate(5-) in the cytosol. Nucleoside triphosphate tripolyhydrolase (EC 3.1.5.1), encoded by 0000000.0.peg.1723 or 0000000.0.peg.836.
- ATP + GDP <-> ADP + GTP in the cytosol. nucleoside-diphosphate kinase (ATP:GDP) (EC 3.4.13.3), encoded by 0000000.0.peg.2989.
- ATP + UDP <-> ADP + UTP in the cytosol. nucleoside-diphosphate kinase (ATP:UDP) (EC 3.6.1.6), encoded by 556258.5.peg.2989.
- Reduced thioredoxin + UTP -> dUTP + H2O + Oxidized thioredoxin in the cytosol. ribonucleoside-triphosphate reductase (UTP) (EC 1.17.4.2), encoded by 0000000.0.peg.3327.
- dUTP + H2O -> dUMP + H+ + Diphosphate in the cytosol. dUTP diphosphatase (EC 3.6.1.-, 3.6.1.23, 3.6.1.9), encoded by 0000000.0.peg.826.
- dUMP + H2O -> Deoxyuridine + phosphate in the cytosol. 5'-nucleotidase (dUMP) (EC 3.1.3.5), encoded by 0000000.0.peg.1589 or 0000000.0.peg.3074 or (0000000.0.peg.3518 and 0000000.0.peg.3519).
- ATP + Deoxyuridine -> ADP + dUMP + H+ in the cytosol. deoxyuridine kinase (ATP:Deoxyuridine) (EC 2.7.1.21), encoded by 0000000.0.peg.4066.
- dUMP + 5,10-Methylenetetrahydrofolate -> 7,8-Dihydrofolate + dTMP in the cytosol. thymidylate synthase (EC 2.1.1.45), encoded by 0000000.0.peg.3244.
- ATP + dTMP -> ADP + dTDP in the cytosol. dTMP kinase (EC 1.4.3.3), no gene assigned.
- ATP + dTDP <-> ADP + dTTP in the cytosol. nucleoside-diphosphate kinase (ATP:dTDP) (EC 3.6.1.6), encoded by 0000000.0.peg.2989.
- dTMP + H2O -> phosphate + Thymidine in the cytosol. 5'-nucleotidase (dTMP) (EC 3.1.3.5), encoded by 0000000.0.peg.1589 or (0000000.0.peg.3518 and 0000000.0.peg.3519).
- ATP + Thymidine -> ADP + dTMP + H+ in the cytosol. thymidine kinase (ATP:thymidine) (EC 2.7.1.145, 2.7.1.21), encoded by 0000000.0.peg.4066.
- ATP + dUDP <-> ADP + dUTP in the cytosol. Nucleoside-diphosphate kinase (ATP:dUDP) (EC 2.7.4.6), encoded by 0000000.0.peg.2989.
- ATP + dADP <-> ADP + dATP in the cytosol. Nucleoside-diphosphate kinase (ATP:dADP) (EC 2.7.4.6), encoded by 0000000.0.peg.2989.
- ATP + H+ + Nicotinate D-ribonucleotide -> Deamino-NAD+ + Diphosphate in the cytosol. nicotinate-nucleotide adenylyltransferase (EC 2.7.7.18), encoded by 0000000.0.peg.3341.
- dCMP + H2O -> Deoxycytidine + phosphate in the cytosol. 5'-nucleotidase (dCMP) (EC 3.1.3.5), encoded by 0000000.0.peg.1589 or (0000000.0.peg.3518 and 0000000.0.peg.3519).
- Deoxycytidine + H2O + H+ -> Deoxyuridine + Ammonium in the cytosol. deoxycytidine deaminase (EC 3.5.4.14), encoded by 0000000.0.peg.2255.
- CMP + H2O -> Cytidine + phosphate in the cytosol. 5'-nucleotidase (CMP) (EC 3.1.3.5), encoded by 0000000.0.peg.1589 or (0000000.0.peg.3518 and 0000000.0.peg.3519).
- Cytidine + H2O + H+ -> Ammonium + Uridine in the cytosol. cytidine deaminase (EC 3.5.4.5), encoded by 0000000.0.peg.2255.
- ATP + Cytidine -> ADP + CMP + H+ in the cytosol. ATPcytidine 5-phosphotransferase (EC 2.7.1.213, 2.7.1.48), encoded by 0000000.0.peg.1005 or 0000000.0.peg.3422.
- Cytidine + GTP -> CMP + GDP + H+ in the cytosol. cytidine kinase (GTP) (EC 2.7.1.48), encoded by 0000000.0.peg.1005 or 0000000.0.peg.3422.
- dAMP(2-) + H2O -> 2-deoxyadenosine + phosphate in the cytosol. 5'-nucleotidase (dAMP) (EC 3.1.3.5), encoded by 0000000.0.peg.1589 or (0000000.0.peg.3518 and 0000000.0.peg.3519).
- AMP + H2O -> Adenosine + phosphate in the cytosol. 5'-nucleotidase (AMP) (EC 3.1.3.5), encoded by 0000000.0.peg.1589 or (0000000.0.peg.3518 and 0000000.0.peg.3519).
- dGMP + H2O -> Deoxyguanosine + phosphate in the cytosol. 5'-nucleotidase (dGMP) (EC 3.1.3.5), encoded by 0000000.0.peg.1589 or (0000000.0.peg.3518 and 0000000.0.peg.3519).
- ATP + Reduced thioredoxin -> dATP + H2O + Oxidized thioredoxin in the cytosol. ribonucleoside-triphosphate reductase (ATP) (EC 1.17.4.2), encoded by 0000000.0.peg.3327.
- GTP + Reduced thioredoxin -> dGTP + H2O + Oxidized thioredoxin in the cytosol. ribonucleoside-triphosphate reductase (GTP) (EC 1.17.4.2), encoded by 0000000.0.peg.3327.

Subsystem: Nucleotide Salvage Pathway